Mycobacterium tuberculosis H37Rv SEED model (ModelSEED/ProjectNotebooks): beta-Alanine metabolism
Organism: Mycobacterium tuberculosis H37Rv
5 reactions and 4 genes.
The model file names no subsystems; reactions are grouped by the subsystem or pathway that their identifiers have in BiGG, VMH, KEGG or MetaCyc, so a group may be only a fragment of its pathway.

- L-Alanine + 3-Oxopropanoate <=> Pyruvate + beta-Alanine in the cytosol. L-Alanine:3-oxopropanoate aminotransferase (EC 2.6.1.18), encoded by unknown gene.
- ATP + beta-Alanine + Pantoate => PPi + AMP + PAN in the cytosol. (R)-Pantoate:beta-alanine ligase (AMP-forming) (EC 6.3.2.1), encoded by peg.3605.
- L-Aspartate + H+ => CO2 + beta-Alanine in the cytosol. L-Aspartate 1-carboxy-lyase (EC 4.1.1.11), encoded by peg.3604.
- H+ + Malonyl-CoA => CO2 + Acetyl-CoA in the cytosol. Malonyl-CoA carboxy-lyase (EC 4.1.1.9), encoded by peg.1349.
- NAD + CoA + 3-Oxopropanoate => NADH + CO2 + Acetyl-CoA in the cytosol. 3-Oxopropanoate:NAD+ oxidoreductase (decarboxylating, (EC 1.2.1.18), encoded by peg.753.